Organism: Escherichia coli K-12 MG1655
Source: ECMDB

Reactions of these enzymes among the pathway's metabolites:
1. Dihydroxyacetone phosphate + Hydrogen Ion + NADPH => NADP + Glycerol 3-phosphate; enzyme: Glycerol-3-phosphate dehydrogenase [NAD(P)+] (gpsA)
2. DG(19:1(9Z)/18:1(9Z)/0:0) + Hydrogen Ion + Cytidine triphosphate => Pyrophosphate + CDP-DG(19:1(9Z)/18:1(9Z)); enzyme: Phosphatidate cytidylyltransferase (cdsA)
3. CDP-DG(19:1(9Z)/18:1(9Z)) + Glycerol 3-phosphate => Hydrogen Ion + Cytidine monophosphate + PGP(18:1(9Z)/18:1(9Z)); enzyme: CDP-diacylglycerol--glycerol-3-phosphate 3-phosphatidyltransferase (pgsA)
4. CDP-DG(19:1(9Z)/18:1(9Z)) + Glycerol 3-phosphate => PGP(16:0/16:0) + Cytidine monophosphate + Hydrogen Ion; enzyme: CDP-diacylglycerol--glycerol-3-phosphate 3-phosphatidyltransferase (pgsA)
5. PGP(16:0/16:0) + Water => PG(16:0/16:0) + Phosphate; enzyme: Phosphatidylglycerophosphatase A (pgpA), Phosphatidylglycerophosphatase B (pgpB)

Proteins:
1-acyl-sn-glycerol-3-phosphate acyltransferase (plsC, b3018, P26647); Acyl carrier protein (acpP, b1094, P0A6A8); CDP-diacylglycerol--glycerol-3-phosphate 3-phosphatidyltransferase (pgsA, b1912, P0ABF8); CDP-diacylglycerol--serine O-phosphatidyltransferase (pssA, b2585, P23830); Cardiolipin synthase C (clsC, b1046, P75919); Glycerol-3-phosphate acyltransferase (plsB, b4041, P0A7A7); Glycerol-3-phosphate dehydrogenase [NAD(P)+] (gpsA, b3608, P0A6S7); Phosphatidate cytidylyltransferase (cdsA, b0175, P0ABG1); Phosphatidylglycerophosphatase A (pgpA, b0418, P18200); Phosphatidylglycerophosphatase B (pgpB, b1278, P0A924); Phosphatidylserine decarboxylase proenzyme (psd, b4160, P0A8K1)

Metabolites:
CDP-DG(19:1(9Z)/18:1(9Z)); CL(16:0/15:0cyclo/16:0/18:1(9Z)); Carbon dioxide; Coenzyme A; Cytidine monophosphate; Cytidine triphosphate; DG(19:1(9Z)/18:1(9Z)/0:0); Dihydroxyacetone phosphate; Ethanolamine; Glycerol 3-phosphate; Hydrogen ion; L-Serine; LPA(18:1(9Z)/0:0); NADP; NADPH; Octadecenoyl-CoA (N-C18:1CoA); PE(15:0/18:1(9Z)); PG(16:0/16:0); PGP(16:0/16:0); PGP(18:1(9Z)/18:1(9Z)); PS(15:0/19:iso); PS(19:iso/18:1(9Z)); Phosphate; Pyrophosphate; Stearoyl-CoA; Water

Pathway: phospholipid biosynthesis CL(16:0/15:0cyclo/16:0/18:1(9Z)) (PW001229)